Amino sugar and nucleotide sugar metabolism in Clostridium novyi NT
Subsystem of Clostridium_18 (cgj-tang/MAMBO_MCMC_run), a genome-scale metabolic model of Clostridium novyi NT. It holds 14 reactions and 16 genes.
The model file names no subsystems; reactions are grouped by the subsystem or pathway that their identifiers have in BiGG, VMH, KEGG or MetaCyc, so a group may be only a fragment of its pathway.

- CDPparatose <=> CDPtyvelose in the cytosol_0. CDP-3,6-dideoxy-D-glucose 2-epimerase (EC 5.1.3.10), encoded by (fig|386415.7.peg.633) or (fig|386415.7.peg.2043).
- N-Acetyl-D-glucosamine 6-phosphate <=> N-Acetyl-D-glucosamine1-phosphate in the cytosol_0. N-Acetyl-D-glucosamine 1-phosphate 1,6-phosphomutase (EC 5.4.2.3), encoded by fig|386415.7.peg.604.
- UTP + N-Acetyl-D-glucosamine1-phosphate <=> PPi + UDP-N-acetylglucosamine in the cytosol_0. UTP:N-acetyl-alpha-D-glucosamine-1-phosphate uridylyltransferase (EC 2.7.7.23), encoded by ((fig|386415.7.peg.136) and (fig|386415.7.peg.136)) or (fig|386415.7.peg.2228).
- H2O + UDP-N-acetylglucosamine => UDP + N-Acetyl-D-mannosamine in the cytosol_0. UDP-N-acetyl-D-glucosamine 2-epimerase (EC 3.2.1.183, 5.1.3.14), encoded by (fig|386415.7.peg.633) or (fig|386415.7.peg.2043).
- H2O + Phosphoenolpyruvate + N-Acetyl-D-mannosamine => Phosphate + Neu5Ac in the cytosol_0. phosphoenolpyruvate N acetyl D mannosamine C 1 carboxyvinyltransferase phosphate hydrolysing 2 carboxy 2 oxoethyl forming (EC 2.5.1.56, 4.1.3.19), encoded by fig|386415.7.peg.993.
- UDP-N-acetylglucosamine <=> UDP-N-acetyl-D-galactosamine in the cytosol_0. UDP-N-acetyl-D-glucosamine 4-epimerase (EC 5.1.3.2, 5.1.3.7), encoded by (fig|386415.7.peg.891) or (fig|386415.7.peg.643) or (fig|386415.7.peg.994).
- UDP-N-acetylglucosamine <=> UDP-N-acetyl-D-mannosamine in the cytosol_0. UDP-N-acetyl-D-glucosamine 2-epimerase (EC 5.1.3.14), encoded by (fig|386415.7.peg.2043) or (fig|386415.7.peg.633).
- UDP-N-acetylglucosamine + Phosphoenolpyruvate <=> Phosphate + UDP-N-acetylglucosamine enolpyruvate in the cytosol_0. Phosphoenolpyruvate UDP N acetyl D glucosamine 1 carboxyvinyl transferase (EC 2.5.1.7), encoded by (fig|386415.7.peg.72) or (fig|386415.7.peg.2031).
- NADP + UDP-MurNAc <=> NADPH + H+ + UDP-N-acetylglucosamine enolpyruvate in the cytosol_0. UDP-N-acetylmuramate:NADP+ oxidoreductase (EC 1.1.1.158, 1.3.1.98), encoded by fig|386415.7.peg.391.
- H2O + N-Acetyl-D-glucosamine 6-phosphate <=> Acetate + D-Glucosamine phosphate in the cytosol_0. N-Acetyl-D-glucosamine-6-phosphate amidohydrolase (EC 3.5.1.25), encoded by fig|386415.7.peg.1823.
- H2O + D-Glucosamine phosphate => NH3 + D-fructose-6-phosphate in the cytosol_0. D glucosamine 6 phosphate aminohydrolase ketol isomerizing (EC 3.5.99.6), encoded by fig|386415.7.peg.589.
- D-Glucosamine1-phosphate <=> D-Glucosamine phosphate in the cytosol_0. D-Glucosamine 1-phosphate 1,6-phosphomutase (EC 5.4.2.10), encoded by fig|386415.7.peg.276.
- Acetyl-CoA + D-Glucosamine1-phosphate => CoA + H+ + N-Acetyl-D-glucosamine1-phosphate in the cytosol_0. Acetyl-CoA:D-glucosamine-1-phosphate N-acetyltransferase (EC 2.3.1.157), encoded by (fig|386415.7.peg.136) and (fig|386415.7.peg.136).
- ATP + D-Galacturonate <=> ADP + H+ + D-Galacturonate 1-phosphate in the cytosol_0. ATP:D-galacturonate 1-phosphotransferase (EC 2.7.1.44), encoded by fig|386415.7.peg.490.